Carbon metabolism - Mycoplasmopsis glycophila
KEGG pathway mgly01200
Organism: Mycoplasmopsis glycophila (Prokaryotes > Bacteria > Mycoplasmatota > Mycoplasmopsis)
Projected from a reference pathway through KEGG orthologs, so not all of it need apply to this organism.
Class: Pathway map

Carbon metabolism is the most basic aspect of life. This map presents an overall view of central carbon metabolism, where the number of carbons is shown for each compound denoted by a circle, excluding a cofactor (CoA, CoM, THF, or THMPT) that is replaced by an asterisk. The map contains carbon utilization pathways of glycolysis (map00010), pentose phosphate pathway (map00030), and citrate cycle (map00020), and six known carbon fixation pathways (map00710 and map00720) as well as some pathways of methane metabolism (map00680). The six carbon fixation pathways are: (1) reductive pentose phosphate cycle (Calvin cycle) in plants and cyanobacteria that perform oxygenic photosynthesis, (2) reductive citrate cycle in photosynthetic green sulfur bacteria and some chemolithoautotrophs, (3) 3-hydroxypropionate bi-cycle in photosynthetic green nonsulfur bacteria, two variants of 4-hydroxybutyrate pathways in Crenarchaeota called (4) hydroxypropionate-hydroxybutyrate cycle and (5) dicarboxylate-hydroxybutyrate cycle, and (6) reductive acetyl-CoA pathway in methanogenic bacteria.

## Glycolysis (Embden-Meyerhof pathway), glucose => pyruvate (module M00001, complete in this genome)
1) alpha-D-Glucose => alpha-D-Glucose 6-phosphate. ATP + alpha-D-Glucose <=> ADP + alpha-D-Glucose 6-phosphate (R01786, EC 2.7.1.2). Catalysed by glucokinase: glcK (NCTC10194_00232).
2) alpha-D-Glucose 6-phosphate <=> D-Fructose 6-phosphate (R13199, EC 5.3.1.9). Catalysed by glucose-6-phosphate isomerase: pgi (NCTC10194_00648).
3) D-Fructose 6-phosphate => D-Fructose 1,6-bisphosphate. ATP + D-Fructose 6-phosphate <=> ADP + D-Fructose 1,6-bisphosphate (R00756, EC 2.7.1.11). Catalysed by 6-phosphofructokinase 1: pfkA (NCTC10194_00135).
4) D-Fructose 1,6-bisphosphate <=> Glycerone phosphate + D-Glyceraldehyde 3-phosphate (R01068, EC 4.1.2.13). Catalysed by fructose-bisphosphate aldolase, class II: fba (NCTC10194_00267).
5) Glycerone phosphate <=> D-Glyceraldehyde 3-phosphate. D-Glyceraldehyde 3-phosphate <=> Glycerone phosphate (R01015, EC 5.3.1.1). Catalysed by triosephosphate isomerase (TIM): tpiA (NCTC10194_00384).
6) D-Glyceraldehyde 3-phosphate <=> 3-Phospho-D-glyceroyl phosphate. D-Glyceraldehyde 3-phosphate + Orthophosphate + NAD+ <=> 3-Phospho-D-glyceroyl phosphate + NADH + H+ (R01061, EC 1.2.1.12). Catalysed by glyceraldehyde 3-phosphate dehydrogenase (phosphorylating): gap (NCTC10194_00619).
7) 3-Phospho-D-glyceroyl phosphate <=> 3-Phospho-D-glycerate. ATP + 3-Phospho-D-glycerate <=> ADP + 3-Phospho-D-glyceroyl phosphate (R01512, EC 2.7.2.3). Catalysed by phosphoglycerate kinase: pgk (NCTC10194_00379).
8) 3-Phospho-D-glycerate <=> 2-Phospho-D-glycerate. 2-Phospho-D-glycerate <=> 3-Phospho-D-glycerate (R01518, EC 5.4.2.12). Catalysed by 2,3-bisphosphoglycerate-independent phosphoglycerate mutase: pgm (NCTC10194_00606).
9) 2-Phospho-D-glycerate <=> Phosphoenolpyruvate. 2-Phospho-D-glycerate <=> Phosphoenolpyruvate + H2O (R00658, EC 4.2.1.11). Catalysed by enolase 1/2/3: eno (NCTC10194_00019).
10) Phosphoenolpyruvate => Pyruvate. ATP + Pyruvate <=> ADP + Phosphoenolpyruvate (R00200, EC 2.7.1.40). Catalysed by pyruvate kinase: pyk (NCTC10194_00125).

## Reductive pentose phosphate cycle (Calvin cycle) (module M00165, partly present)
1) CO2 + D-Ribulose 1,5-bisphosphate => 3-Phospho-D-glycerate. Reaction R00024. No gene is listed for this step.
2) 3-Phospho-D-glycerate <=> 3-Phospho-D-glyceroyl phosphate. Reaction R01512 (pgk), as in step 7 of module M00001.
3) 3-Phospho-D-glyceroyl phosphate <=> D-Glyceraldehyde 3-phosphate. Reaction R01061 (gap), as in step 6 of module M00001.
4) D-Glyceraldehyde 3-phosphate <=> Glycerone phosphate. Reaction R01015 (tpiA), as in step 5 of module M00001.
5) D-Glyceraldehyde 3-phosphate + Glycerone phosphate <=> D-Fructose 1,6-bisphosphate. Reaction R01068 (fba), as in step 4 of module M00001.
6) D-Fructose 1,6-bisphosphate => D-Fructose 6-phosphate. Reaction R00762. No gene is listed for this step.
7) D-Fructose 6-phosphate + D-Glyceraldehyde 3-phosphate <=> D-Erythrose 4-phosphate + D-Xylulose 5-phosphate. Reaction R01067. No gene is listed for this step.
8) D-Erythrose 4-phosphate + Glycerone phosphate => Sedoheptulose 1,7-bisphosphate. Sedoheptulose 1,7-bisphosphate <=> Glycerone phosphate + D-Erythrose 4-phosphate (R01829, EC 4.1.2.13). Catalysed by fructose-bisphosphate aldolase, class II: fba.
9) From the product of step 7: D-Erythrose 4-phosphate + D-Fructose 6-phosphate <=> Sedoheptulose 7-phosphate + D-Glyceraldehyde 3-phosphate. Reaction R08575. No gene is listed for this step.
10) From the product of step 8: Sedoheptulose 1,7-bisphosphate => Sedoheptulose 7-phosphate. Reaction R01845. No gene is listed for this step.
11) Sedoheptulose 7-phosphate + D-Glyceraldehyde 3-phosphate <=> D-Ribose 5-phosphate + D-Xylulose 5-phosphate. Reaction R01641. No gene is listed for this step.
12) D-Ribose 5-phosphate <=> D-Ribulose 5-phosphate (R01056, EC 5.3.1.6). Catalysed by ribose 5-phosphate isomerase B: MCYN0787 (NCTC10194_00428).
13) From the product of step 11: D-Xylulose 5-phosphate <=> D-Ribulose 5-phosphate. D-Ribulose 5-phosphate <=> D-Xylulose 5-phosphate (R01529, EC 5.1.3.1). Catalysed by ribulose-phosphate 3-epimerase: alsE (NCTC10194_00282).
14) D-Ribulose 5-phosphate => D-Ribulose 1,5-bisphosphate. Reaction R01523. No gene is listed for this step.

## Further reactions
* Glycine => L-Serine. 5,10-Methylenetetrahydrofolate + Glycine + H2O <=> Tetrahydrofolate + L-Serine (R00945, EC 2.1.2.1). Catalysed by glycine hydroxymethyltransferase: MCYN0465 (NCTC10194_00549).
* Acetate <=> Acetyl phosphate. ATP + Acetate <=> ADP + Acetyl phosphate (R00315, EC 2.7.2.1). Catalysed by acetate kinase: MCYN0802 (NCTC10194_00122).
* 10-Formyltetrahydrofolate => 5,10-Methenyltetrahydrofolate. 5,10-Methenyltetrahydrofolate + H2O <=> 10-Formyltetrahydrofolate + H+ (R01655, EC 3.5.4.9). Catalysed by methylenetetrahydrofolate dehydrogenase (NADP+) / methenyltetrahydrofolate cyclohydrolase: folD (NCTC10194_00134).
* 5,10-Methenyltetrahydrofolate => 5,10-Methylenetetrahydrofolate. 5,10-Methylenetetrahydrofolate + NADP+ <=> 5,10-Methenyltetrahydrofolate + NADPH (R01220, EC 1.5.1.5). Catalysed by methylenetetrahydrofolate dehydrogenase (NADP+) / methenyltetrahydrofolate cyclohydrolase: folD.
* D-Ribose 5-phosphate <=> 5-Phospho-alpha-D-ribose 1-diphosphate. ATP + D-Ribose 5-phosphate <=> AMP + 5-Phospho-alpha-D-ribose 1-diphosphate (R01049, EC 2.7.6.1). Catalysed by ribose-phosphate pyrophosphokinase: MCYN0105 (NCTC10194_00088).
* alpha-D-Glucose 6-phosphate <=> beta-D-Fructose 6-phosphate (R02740, EC 5.3.1.9). Catalysed by glucose-6-phosphate isomerase: pgi.

## Modules complete in this genome
* Glycolysis, core module involving three-carbon compounds (M00002)
* PRPP biosynthesis, ribose-5P => PRPP (M00005)
* Glycolysis (Embden-Meyerhof pathway), glucose => pyruvate (M00001)
